Lactobacillus plantarum strain P22 (Tjmoutinho/Lactobacillus): Carbon fixation in photosynthetic organisms
Organism: Lactiplantibacillus plantarum
4 reactions and 6 genes.
The model file names no subsystems; reactions are grouped by the subsystem or pathway that their identifiers have in BiGG, VMH, KEGG or MetaCyc, so a group may be only a fragment of its pathway.

1. Sedoheptulose 1,7-bisphosphate D-glyceraldehyde-3-phosphate-lyase (rxn01334_c), EC 4.1.2.-, 4.1.2.13
   Sedoheptulose 1,7-bisphosphate ⇌ Glycerone-phosphate + D-Erythrose4-phosphate  (cytosol)
   Genes: 1590_._325_._peg_._2506

2. D-Fructose 6-phosphate:D-glyceraldehyde-3-phosphate glycolaldehyde transferase (rxn00785_c), EC 2.2.1.1
   D-fructose-6-phosphate + Glyceraldehyde3-phosphate ⇌ D-Xylulose5-phosphate + D-Erythrose4-phosphate  (cytosol)
   Genes: 1590_._325_._peg_._2734 or 1590_._325_._peg_._690

3. Sedoheptulose 1,7-bisphosphate 1-phosphohydrolase (rxn01345_c), EC 3.1.3.11, 3.1.3.37
   H2O + Sedoheptulose 1,7-bisphosphate → Phosphate + Sedoheptulose7-phosphate  (cytosol)
   Genes: 1590_._325_._peg_._2924

4. D-fructose-6-phosphate D-erythrose-4-phosphate-lyase (adding phosphate; acetyl-phosphate-forming) (rxn00548_c), EC 4.1.2.22
   Phosphate + D-fructose-6-phosphate → H2O + Acetylphosphate + D-Erythrose4-phosphate  (cytosol)
   Genes: 1590_._325_._peg_._1090 or 1590_._325_._peg_._702

Genes: 1590_._325_._peg_._2506, 1590_._325_._peg_._2924, 1590_._325_._peg_._1090, 1590_._325_._peg_._702, 1590_._325_._peg_._2734, 1590_._325_._peg_._690